One subsystem of Path2Models BMID000000142252, a genome-scale metabolic model of Stenotrophomonas maltophilia D457: 14 reactions and 11 genes.
The model assigns no subsystems; reactions are grouped by the KEGG pathway of their KEGG reaction, so a group may be only a fragment of its pathway. Arrows are two-way because the pipeline did not curate directions.

- H(+) + UDP-N-acetylmuramoyl-L-alanyl-D-glutamyl-6-carboxy-L-lysyl-D-alanyl-D-alanine + ADP + phosphate ⇌ UDP-N-acetylmuramoyl-L-alanyl-D-gamma-glutamyl-meso-2,6-diaminoheptanedioate(4-) + ATP + D-alanyl-D-alanine in the intracellular. UDP-N-acetylmuramoyl-L-alanyl-D-glutamyl-meso-2,6-diaminoheptanedioate:D-alanyl-D-alanine ligase(ADP-forming) (EC 6.3.2.10, 6.3.2.15), encoded by SMD_0640.
- H(+) + D-alanyl-D-alanine + ADP + phosphate ⇌ 2 D-alanine zwitterion + ATP in the intracellular. D-alanine:D-alanine ligase (ADP-forming) (EC 6.3.2.4), encoded by SMD_0180 or SMD_0645.
- H(+) + ADP + UDP-N-acetyl-alpha-D-muramoyl-L-alanyl-gamma-D-glutamyl-L-lysyl-D-alanyl-D-alanine + phosphate ⇌ ATP + D-alanyl-D-alanine + UDP-N-acetylmuramoyl-L-alanyl-D-gamma-glutamyl-L-lysine(3-) in the intracellular. UDP-N-acetylmuramoyl-L-alanyl-D-glutamyl-L-lysine:alanyl-D-alanine ligase (ADP-forming) (EC 6.3.2.10), encoded by SMD_0640.
- H(+) + UDP-N-acetylmuramoyl-L-alanyl-D-gamma-glutamyl-meso-2,6-diaminoheptanedioate(4-) + ADP + phosphate ⇌ ATP + meso-2,6-diaminopimelic acid dizwitterion + UDP-N-acetylmuramoyl-L-alanyl-D-glutamate(4-) in the intracellular. UDP-N-acetylmuramoyl-L-alanyl-D-glutamate:(L)-meso-2,6-diaminoheptanedioate gamma-ligase (ADP-forming) (EC 6.3.2.13), encoded by SMD_0639.
- H(+) + ADP + phosphate + UDP-N-acetylmuramoyl-L-alanyl-D-glutamate(4-) ⇌ UDP-N-acetylmuramoyl-L-alaninate(3-) + ATP + D-glutamate in the intracellular. UDP-N-acetylmuramoyl-L-alanine:D-glutamate ligase(ADP-forming) (EC 6.3.2.9), encoded by SMD_1091.
- H(+) + UDP-N-acetylmuramoyl-L-alaninate(3-) + ADP + phosphate ⇌ ATP + L-alanine zwitterion + UDP-N-acetyl-alpha-D-muramate in the intracellular. UDP-N-acetylmuramate:L-alanine ligase (ADP-forming) (EC 6.3.2.8), encoded by SMD_0644.
- H(+) + NADH(2-) + UDP-N-acetyl-3-O-(1-carboxylatovinyl)-alpha-D-glucosamine ⇌ UDP-N-acetyl-alpha-D-muramate + NAD(+) in the intracellular. UDP-N-acetylmuramate:NADP+ oxidoreductase (EC 1.1.1.158), encoded by SMD_1914.
- H(+) + UDP-N-acetyl-3-O-(1-carboxylatovinyl)-alpha-D-glucosamine + NADPH ⇌ NADP(+) + UDP-N-acetyl-alpha-D-muramate in the intracellular. UDP-N-acetylmuramate:NADP+ oxidoreductase (EC 1.1.1.158), encoded by SMD_1914.
- H2O + Undecaprenyl diphosphate ⇌ H(+) + ditrans,octacis-undecaprenyl phosphate + phosphate in the intracellular. undecaprenyl-diphosphate phosphohydrolase (EC 3.6.1.27), encoded by SMD_0102.
- undecaprenyldiphosphonato-N-acetylmuramoyl-L-alanyl-D-gamma-glutamyl-L-lysyl-D-alanyl-D-alanine + UMP(2-) ⇌ UDP-N-acetyl-alpha-D-muramoyl-L-alanyl-gamma-D-glutamyl-L-lysyl-D-alanyl-D-alanine + ditrans,octacis-undecaprenyl phosphate in the intracellular. UDPMurAc(oyl-L-Ala-D-gamma-Glu-L-Lys-D-Ala-D-Ala):undecaprenyl-phosphate phospho-N-acetylmuramoyl-pentapeptide-transferase (EC 2.7.8.13), encoded by SMD_0641.
- UDP-N-acetylmuramoyl-L-alanyl-D-glutamyl-6-carboxy-L-lysyl-D-alanyl-D-alanine + ditrans,octacis-undecaprenyl phosphate ⇌ N-acetylmuramoyl-L-alanyl-D-glutamyl-meso-2,6-diaminopimelyl-D-alanyl-D-alanine-diphosphoundecaprenol + UMP(2-) in the intracellular. UDP-N-acetylmuramoyl-L-alanyl-gamma-D-glutamyl-meso-2,6-diaminopimeloyl-D-alanyl-D-alanine:undecaprenyl-phosphate phospho-N-acetylmuramoyl-pentapeptide-transferase (EC 2.7.8.13), encoded by SMD_0641.
- H(+) + N-acetylmuramoyl-L-alanyl-D-glutamyl-meso-2,6-diaminopimelyl-D-alanyl-D-alanine-diphosphoundecaprenyl-N-acetylglucosamine + UDP ⇌ N-acetylmuramoyl-L-alanyl-D-glutamyl-meso-2,6-diaminopimelyl-D-alanyl-D-alanine-diphosphoundecaprenol + UDP-N-acetyl-alpha-D-glucosamine(2-) in the intracellular. UDP-N-acetyl-D-glucosamine:undecaprenyl-diphospho-N-acetylmuramoyl-L-alanyl-gamma-D-glutamyl-meso-2,6-diaminopimeloyl-D-alanyl-D-alanine 4-beta-N-acetylglucosaminlytransferase (EC 2.4.1.227), encoded by SMD_0643.
- UDP-N-acetyl-alpha-D-glucosamine(2-) + phosphoenolpyruvate ⇌ UDP-N-acetyl-3-O-(1-carboxylatovinyl)-alpha-D-glucosamine + phosphate in the intracellular. Phosphoenolpyruvate:UDP-N-acetyl-D-glucosamine 1-carboxyvinyl-transferase (EC 2.5.1.7), encoded by SMD_1041.
- H(+) + undecaprenyldiphosphonato-N-acetyl-(N-acetylglucosaminyl)muramoyl-L-alanyl-gamma-D-glutamyl-L-lysyl-D-alanyl-D-alanine + UDP ⇌ undecaprenyldiphosphonato-N-acetylmuramoyl-L-alanyl-D-gamma-glutamyl-L-lysyl-D-alanyl-D-alanine + UDP-N-acetyl-alpha-D-glucosamine(2-) in the intracellular. UDP-N-acetyl-D-glucosamine:N-acetyl-alpha-D-muramyl(oyl-L-Ala-gamma-D-Glu-L-Lys-D-Ala-D-Ala)-diphosphoundecaprenol 4-beta-N-acetylglucosaminlytransferase (EC 2.4.1.227), encoded by SMD_0643.

Subsystem: Peptidoglycan biosynthesis